One subsystem of Path2Models BMID000000142026, a genome-scale metabolic model of Synechococcus sp. (strain WH8102): 13 reactions and 11 genes.
The model assigns no subsystems; reactions are grouped by the KEGG pathway of their KEGG reaction, so a group may be only a fragment of its pathway. Arrows are two-way because the pipeline did not curate directions.

reaction | equation | compartment | EC | gene rule | PMID
L-aspartate:oxygen oxidoreductase | H(+) + hydrogen peroxide + Iminoaspartate <=> dioxygen + L-aspartate(1-) | intracellular | 1.4.3.16 | SYNW2192 | -
L-aspartate:NADP+ oxidoreductase (deaminating) | H(+) + H(+) + Iminoaspartate + NADPH <=> L-aspartate(1-) + NADP(+) | intracellular | 1.4.1.21 | SYNW2192 | -
L-aspartate:NAD+ oxidoreductase (deaminating) | H(+) + H(+) + NADH(2-) + Iminoaspartate <=> L-aspartate(1-) + NAD(+) | intracellular | 1.4.1.21 | SYNW2192 | -
Deamido-NAD+:L-glutamine amido-ligase (AMP-forming) | H2O + ATP + deamido-NAD(2-) + L-glutamine zwitterion <=> H(+) + diphosphate(3-) + AMP + NAD(+) + L-glutamate | intracellular | 6.3.1.5, 6.3.5.1 | SYNW0502 | -
ATP:nicotinamide-nucleotide adenylyltransferase | H(+) + ATP + beta-nicotinamide D-ribonucleotide <=> diphosphate(3-) + NAD(+) | intracellular | 2.7.7.1, 2.7.7.18 | SYNW0503 | -
ATP:NAD+ 2'-phosphotransferase | H(+) + NADP(+) + ADP <=> ATP + NAD(+) | intracellular | 2.7.1.23 | SYNW1599 or SYNW2270 or SYNW0692 or SYNW0693 or SYNW0694 | -
NADPH:NAD+ oxidoreductase | NADPH + NAD(+) <=> NADH(2-) + NADP(+) | intracellular | 1.6.1.1, 1.6.1.2 | SYNW0692 or SYNW0693 or SYNW0694 or SYNW1599 or SYNW2270 | -
deamido-NAD+:ammonia ligase (AMP-forming) | H(+) + diphosphate(3-) + AMP + NAD(+) <=> NH4(+) + ATP + deamido-NAD(2-) | intracellular | 6.3.1.5, 6.3.5.1 | SYNW0502 | -
ATP:nicotinamide-nucleotide adenylyltransferase | H(+) + nicotinate beta-D-ribonucleotide + ATP <=> diphosphate(3-) + deamido-NAD(2-) | intracellular | 2.7.7.1, 2.7.7.18 | SYNW0503 | -
Nicotinate-nucleotide:pyrophosphate phosphoribosyltransferase (carboxylating) | 2 H(+) + 5-phosphoribosyl diphosphate + quinolinate(2-) <=> diphosphate(3-) + CO(2) + nicotinate beta-D-ribonucleotide | intracellular | 2.4.2.19 | SYNW2320 | -
Nicotinate D-ribonucleotide phosphohydrolase | nicotinate beta-D-ribonucleotide + H2O <=> beta-D-ribosylnicotinate + phosphate | intracellular | 3.1.3.5 | SYNW1601 | -
glycerone phosphate:iminosuccinate alkyltransferase (cyclizing) | Iminoaspartate + glycerone phosphate <=> 2 H2O + quinolinate(2-) + phosphate | intracellular | 2.5.1.72 | SYNW1316 | -
Nicotinamide ribonucleotide phosphohydrolase | H2O + beta-nicotinamide D-ribonucleotide <=> beta-nicotinamide D-riboside + phosphate | intracellular | 3.1.3.5 | SYNW1601 | -

Genes: SYNW2192, SYNW1316, SYNW2320, SYNW1601, SYNW0503, SYNW0502, SYNW1599, SYNW2270, SYNW0692, SYNW0693, SYNW0694

Subsystem: Nicotinate and nicotinamide metabolism